Nicotinate and nicotinamide metabolism - Nocardioides sp. TF02-7
KEGG pathway nof00760
Organism: Nocardioides sp. TF02-7 (Prokaryotes > Bacteria > Actinomycetota > Nocardioides)
The steps and any description are KEGG's general ones. This genome's genes are matched to them by orthology.
Only part of this genome's gene assignments is listed here.
Class: Metabolism > Metabolism of cofactors and vitamins

Reactions
  Quinolinate => Nicotinate D-ribonucleotide. Nicotinate D-ribonucleotide + Diphosphate + CO2 <=> Quinolinate + 5-Phospho-alpha-D-ribose 1-diphosphate (R03348, EC 2.4.2.19). Catalysed by nicotinate-nucleotide pyrophosphorylase (carboxylating): nadC (MF408_07170), nadC (MF408_08840).
  Nicotinate D-ribonucleotide <=> Deamino-NAD+. ATP + Nicotinate D-ribonucleotide <=> Diphosphate + Deamino-NAD+ (R03005, EC 2.7.7.18). Catalysed by nicotinate-nucleotide adenylyltransferase: nadD (MF408_01030).
  Succinate semialdehyde => Succinate. Succinate semialdehyde + NAD+ + H2O <=> Succinate + NADH + H+ (R00713, EC 1.2.1.16). Catalysed by succinate-semialdehyde dehydrogenase / glutarate-semialdehyde dehydrogenase: MF408_04470.
  Succinate semialdehyde => Succinate. Succinate semialdehyde + NADP+ + H2O <=> Succinate + NADPH + H+ (R00714, EC 1.2.1.16, 1.2.1.79). Catalysed by succinate-semialdehyde dehydrogenase / glutarate-semialdehyde dehydrogenase: MF408_04470.
  Deamino-NAD+ => Nicotinate D-ribonucleotide. Deamino-NAD+ + H2O <=> AMP + Nicotinate D-ribonucleotide (R03004, EC 3.6.1.22). Catalysed by NAD+ diphosphatase: nudC (MF408_17400).
  NAD+ => Nicotinamide D-ribonucleotide. NAD+ + H2O <=> AMP + Nicotinamide D-ribonucleotide (R00103, EC 3.6.1.22). Catalysed by NAD+ diphosphatase: nudC.
  Nicotinamide D-ribonucleotide <=> NAD+. ATP + Nicotinamide D-ribonucleotide <=> Diphosphate + NAD+ (R00137, EC 2.7.7.18). Catalysed by nicotinate-nucleotide adenylyltransferase: nadD.
  NAD+ <=> NADP+. NADPH + NAD+ + H+ <=> NADP+ + NADH + H+ (R13176, EC 7.1.1.1). Catalysed by proton-translocating NAD(P)+ transhydrogenase subunit beta: pntB (MF408_11335).
